KBase model GCF_000565175.1: Starch and sucrose metabolism
Organism: Spiroplasma culicicola AES-1
5 reactions and 6 genes.
The model file names no subsystems; reactions are grouped by the subsystem or pathway that their identifiers have in BiGG, VMH, KEGG or MetaCyc, so a group may be only a fragment of its pathway.

- H2O + CELB => 2 beta-D-Glucose in the cytosol. cellobiose glucohydrolase (EC 3.2.1.21), encoded by SCULI_RS02350 and SCULI_RS02130 and SCULI_RS01295 and SCULI_RS03145 and SCULI_RS01285. KEGG R06092.
- Phosphate + Maltose <=> D-Glucose + beta-D-Glucose 1-phosphate in the cytosol. Maltose:phosphate 1-beta-D-glucosyltransferase (EC 2.4.1.8), encoded by SCULI_RS02290. KEGG R06040.
- Phosphate + TRHL <=> D-Glucose + beta-D-Glucose 1-phosphate in the cytosol. alpha,alpha-Trehalose:orthophosphate beta-D-glucosyltransferase (EC 2.4.1.64), encoded by SCULI_RS02290. KEGG R06053.
- 2 D-Glucose => H2O + TRHL in the cytosol. alpha,alpha-Trehalose glucohydrolase (EC 3.2.1.28), no gene assigned. KEGG R06103.
- H2O + CELB => 2 D-Glucose in the cytosol. cellobiose glucohydrolase (EC 3.2.1.21, 3.2.1.74), encoded by SCULI_RS02350 and SCULI_RS02130 and SCULI_RS01295 and SCULI_RS03145 and SCULI_RS01285. KEGG R06104.